modelSCE_hLF (edkerk/pcSecYeastSpecies): Reactions with no subsystem (part 92 of 120)
Organism: Saccharomyces cerevisiae S288C
21266 reactions and 874 genes.

18632. r_YJR057W_peptide_translation
   870 H2O + 435 ATP + 435 GTP + 7 Ala-tRNA(Ala) + 8 Arg-tRNA(Arg) + 9 Asn-tRNA(Asn) + 19 Asp-tRNA(Asp) + 3 Cys-tRNA(Cys) + 10 Gln-tRNA(Gln) + 14 Glu-tRNA(Glu) + 15 Gly-tRNA(Gly) + 3 His-tRNA(His) + 16 Ile-tRNA(Ile) + 25 Leu-tRNA(Leu) + 21 Lys-tRNA(Lys) + 6 Met-tRNA(Met) + 10 Phe-tRNA(Phe) + 5 Pro-tRNA(Pro) + 11 Ser-tRNA(Ser) + 13 Thr-tRNA(Thr) + 3 Trp-tRNA(Trp) + 6 Tyr-tRNA(Tyr) + 13 Val-tRNA(Val) => 870 H+ + 870 phosphate + 435 ADP + 435 GDP + 7 tRNA(Ala) + 8 tRNA(Arg) + 9 tRNA(Asn) + 19 tRNA(Asp) + 3 tRNA(Cys) + 10 tRNA(Gln) + 14 tRNA(Glu) + 15 tRNA(Gly) + 3 tRNA(His) + 16 tRNA(Ile) + 25 tRNA(Leu) + 21 tRNA(Lys) + 6 tRNA(Met) + 10 tRNA(Phe) + 5 tRNA(Pro) + 11 tRNA(Ser) + 13 tRNA(Thr) + 3 tRNA(Trp) + 6 tRNA(Tyr) + 13 tRNA(Val) + YJR057W_peptide  (cytoplasm)

18633. r_YJR069C_peptide_translation
   794 H2O + 397 ATP + 397 GTP + 18 Ala-tRNA(Ala) + 5 Arg-tRNA(Arg) + 14 Asn-tRNA(Asn) + 11 Asp-tRNA(Asp) + Cys-tRNA(Cys) + 7 Gln-tRNA(Gln) + 16 Glu-tRNA(Glu) + 14 Gly-tRNA(Gly) + 4 His-tRNA(His) + 12 Ile-tRNA(Ile) + 16 Leu-tRNA(Leu) + 17 Lys-tRNA(Lys) + 5 Met-tRNA(Met) + 15 Phe-tRNA(Phe) + 6 Pro-tRNA(Pro) + 9 Ser-tRNA(Ser) + 11 Thr-tRNA(Thr) + 2 Trp-tRNA(Trp) + 5 Tyr-tRNA(Tyr) + 10 Val-tRNA(Val) => 794 H+ + 794 phosphate + 397 ADP + 397 GDP + 18 tRNA(Ala) + 5 tRNA(Arg) + 14 tRNA(Asn) + 11 tRNA(Asp) + tRNA(Cys) + 7 tRNA(Gln) + 16 tRNA(Glu) + 14 tRNA(Gly) + 4 tRNA(His) + 12 tRNA(Ile) + 16 tRNA(Leu) + 17 tRNA(Lys) + 5 tRNA(Met) + 15 tRNA(Phe) + 6 tRNA(Pro) + 9 tRNA(Ser) + 11 tRNA(Thr) + 2 tRNA(Trp) + 5 tRNA(Tyr) + 10 tRNA(Val) + YJR069C_peptide  (cytoplasm)

18634. r_YJR073C_peptide_translation
   830 H2O + 415 ATP + 415 GTP + 14 Ala-tRNA(Ala) + 7 Arg-tRNA(Arg) + 8 Asn-tRNA(Asn) + 5 Asp-tRNA(Asp) + 4 Cys-tRNA(Cys) + 8 Gln-tRNA(Gln) + 9 Glu-tRNA(Glu) + 17 Gly-tRNA(Gly) + 3 His-tRNA(His) + 14 Ile-tRNA(Ile) + 21 Leu-tRNA(Leu) + 13 Lys-tRNA(Lys) + 13 Met-tRNA(Met) + 11 Phe-tRNA(Phe) + 6 Pro-tRNA(Pro) + 14 Ser-tRNA(Ser) + 11 Thr-tRNA(Thr) + 3 Trp-tRNA(Trp) + 11 Tyr-tRNA(Tyr) + 15 Val-tRNA(Val) => 830 H+ + 830 phosphate + 415 ADP + 415 GDP + 14 tRNA(Ala) + 7 tRNA(Arg) + 8 tRNA(Asn) + 5 tRNA(Asp) + 4 tRNA(Cys) + 8 tRNA(Gln) + 9 tRNA(Glu) + 17 tRNA(Gly) + 3 tRNA(His) + 14 tRNA(Ile) + 21 tRNA(Leu) + 13 tRNA(Lys) + 13 tRNA(Met) + 11 tRNA(Phe) + 6 tRNA(Pro) + 14 tRNA(Ser) + 11 tRNA(Thr) + 3 tRNA(Trp) + 11 tRNA(Tyr) + 15 tRNA(Val) + YJR073C_peptide  (cytoplasm)

18635. r_YJR077C_peptide_translation
   1250 H2O + 625 ATP + 625 GTP + 30 Ala-tRNA(Ala) + 7 Arg-tRNA(Arg) + 7 Asn-tRNA(Asn) + 6 Asp-tRNA(Asp) + 3 Cys-tRNA(Cys) + 12 Gln-tRNA(Gln) + 11 Glu-tRNA(Glu) + 39 Gly-tRNA(Gly) + 2 His-tRNA(His) + 19 Ile-tRNA(Ile) + 34 Leu-tRNA(Leu) + 19 Lys-tRNA(Lys) + 8 Met-tRNA(Met) + 22 Phe-tRNA(Phe) + 15 Pro-tRNA(Pro) + 28 Ser-tRNA(Ser) + 20 Thr-tRNA(Thr) + 13 Tyr-tRNA(Tyr) + 17 Val-tRNA(Val) => 1250 H+ + 1250 phosphate + 625 ADP + 625 GDP + 30 tRNA(Ala) + 7 tRNA(Arg) + 7 tRNA(Asn) + 6 tRNA(Asp) + 3 tRNA(Cys) + 12 tRNA(Gln) + 11 tRNA(Glu) + 39 tRNA(Gly) + 2 tRNA(His) + 19 tRNA(Ile) + 34 tRNA(Leu) + 19 tRNA(Lys) + 8 tRNA(Met) + 22 tRNA(Phe) + 15 tRNA(Pro) + 28 tRNA(Ser) + 20 tRNA(Thr) + 13 tRNA(Tyr) + 17 tRNA(Val) + YJR077C_peptide  (cytoplasm)

18636. r_YJR078W_peptide_translation
   1818 H2O + 909 ATP + 909 GTP + 27 Ala-tRNA(Ala) + 26 Arg-tRNA(Arg) + 23 Asn-tRNA(Asn) + 23 Asp-tRNA(Asp) + 10 Cys-tRNA(Cys) + 12 Gln-tRNA(Gln) + 28 Glu-tRNA(Glu) + 31 Gly-tRNA(Gly) + 14 His-tRNA(His) + 31 Ile-tRNA(Ile) + 50 Leu-tRNA(Leu) + 28 Lys-tRNA(Lys) + 13 Met-tRNA(Met) + 13 Phe-tRNA(Phe) + 20 Pro-tRNA(Pro) + 34 Ser-tRNA(Ser) + 27 Thr-tRNA(Thr) + 5 Trp-tRNA(Trp) + 15 Tyr-tRNA(Tyr) + 24 Val-tRNA(Val) => 1818 H+ + 1818 phosphate + 909 ADP + 909 GDP + 27 tRNA(Ala) + 26 tRNA(Arg) + 23 tRNA(Asn) + 23 tRNA(Asp) + 10 tRNA(Cys) + 12 tRNA(Gln) + 28 tRNA(Glu) + 31 tRNA(Gly) + 14 tRNA(His) + 31 tRNA(Ile) + 50 tRNA(Leu) + 28 tRNA(Lys) + 13 tRNA(Met) + 13 tRNA(Phe) + 20 tRNA(Pro) + 34 tRNA(Ser) + 27 tRNA(Thr) + 5 tRNA(Trp) + 15 tRNA(Tyr) + 24 tRNA(Val) + YJR078W_peptide  (cytoplasm)

18637. r_YJR095W_peptide_translation
   1294 H2O + 647 ATP + 647 GTP + 28 Ala-tRNA(Ala) + 14 Arg-tRNA(Arg) + 13 Asn-tRNA(Asn) + 5 Asp-tRNA(Asp) + 3 Cys-tRNA(Cys) + 13 Gln-tRNA(Gln) + 18 Glu-tRNA(Glu) + 28 Gly-tRNA(Gly) + 7 His-tRNA(His) + 25 Ile-tRNA(Ile) + 27 Leu-tRNA(Leu) + 28 Lys-tRNA(Lys) + 9 Met-tRNA(Met) + 12 Phe-tRNA(Phe) + 17 Pro-tRNA(Pro) + 17 Ser-tRNA(Ser) + 21 Thr-tRNA(Thr) + Trp-tRNA(Trp) + 13 Tyr-tRNA(Tyr) + 24 Val-tRNA(Val) => 1294 H+ + 1294 phosphate + 647 ADP + 647 GDP + 28 tRNA(Ala) + 14 tRNA(Arg) + 13 tRNA(Asn) + 5 tRNA(Asp) + 3 tRNA(Cys) + 13 tRNA(Gln) + 18 tRNA(Glu) + 28 tRNA(Gly) + 7 tRNA(His) + 25 tRNA(Ile) + 27 tRNA(Leu) + 28 tRNA(Lys) + 9 tRNA(Met) + 12 tRNA(Phe) + 17 tRNA(Pro) + 17 tRNA(Ser) + 21 tRNA(Thr) + tRNA(Trp) + 13 tRNA(Tyr) + 24 tRNA(Val) + YJR095W_peptide  (cytoplasm)

18638. r_YJR103W_peptide_translation
   2318 H2O + 1159 ATP + 1159 GTP + 24 Ala-tRNA(Ala) + 28 Arg-tRNA(Arg) + 25 Asn-tRNA(Asn) + 33 Asp-tRNA(Asp) + 8 Cys-tRNA(Cys) + 17 Gln-tRNA(Gln) + 48 Glu-tRNA(Glu) + 50 Gly-tRNA(Gly) + 19 His-tRNA(His) + 41 Ile-tRNA(Ile) + 58 Leu-tRNA(Leu) + 32 Lys-tRNA(Lys) + 15 Met-tRNA(Met) + 16 Phe-tRNA(Phe) + 25 Pro-tRNA(Pro) + 38 Ser-tRNA(Ser) + 31 Thr-tRNA(Thr) + 7 Trp-tRNA(Trp) + 17 Tyr-tRNA(Tyr) + 47 Val-tRNA(Val) => 2318 H+ + 2318 phosphate + 1159 ADP + 1159 GDP + 24 tRNA(Ala) + 28 tRNA(Arg) + 25 tRNA(Asn) + 33 tRNA(Asp) + 8 tRNA(Cys) + 17 tRNA(Gln) + 48 tRNA(Glu) + 50 tRNA(Gly) + 19 tRNA(His) + 41 tRNA(Ile) + 58 tRNA(Leu) + 32 tRNA(Lys) + 15 tRNA(Met) + 16 tRNA(Phe) + 25 tRNA(Pro) + 38 tRNA(Ser) + 31 tRNA(Thr) + 7 tRNA(Trp) + 17 tRNA(Tyr) + 47 tRNA(Val) + YJR103W_peptide  (cytoplasm)

18639. r_YJR104C_peptide_translation
   622 H2O + 311 ATP + 311 GTP + 13 Ala-tRNA(Ala) + 4 Arg-tRNA(Arg) + 8 Asn-tRNA(Asn) + 9 Asp-tRNA(Asp) + 2 Cys-tRNA(Cys) + 3 Gln-tRNA(Gln) + 10 Glu-tRNA(Glu) + 22 Gly-tRNA(Gly) + 6 His-tRNA(His) + 6 Ile-tRNA(Ile) + 6 Leu-tRNA(Leu) + 10 Lys-tRNA(Lys) + 3 Met-tRNA(Met) + 6 Phe-tRNA(Phe) + 8 Pro-tRNA(Pro) + 11 Ser-tRNA(Ser) + 10 Thr-tRNA(Thr) + Tyr-tRNA(Tyr) + 17 Val-tRNA(Val) => 622 H+ + 622 phosphate + 311 ADP + 311 GDP + 13 tRNA(Ala) + 4 tRNA(Arg) + 8 tRNA(Asn) + 9 tRNA(Asp) + 2 tRNA(Cys) + 3 tRNA(Gln) + 10 tRNA(Glu) + 22 tRNA(Gly) + 6 tRNA(His) + 6 tRNA(Ile) + 6 tRNA(Leu) + 10 tRNA(Lys) + 3 tRNA(Met) + 6 tRNA(Phe) + 8 tRNA(Pro) + 11 tRNA(Ser) + 10 tRNA(Thr) + tRNA(Tyr) + 17 tRNA(Val) + YJR104C_peptide  (cytoplasm)

18640. r_YJR105W_peptide_translation
   1366 H2O + 683 ATP + 683 GTP + 41 Ala-tRNA(Ala) + 5 Arg-tRNA(Arg) + 13 Asn-tRNA(Asn) + 23 Asp-tRNA(Asp) + 3 Cys-tRNA(Cys) + 11 Gln-tRNA(Gln) + 19 Glu-tRNA(Glu) + 27 Gly-tRNA(Gly) + 7 His-tRNA(His) + 16 Ile-tRNA(Ile) + 31 Leu-tRNA(Leu) + 24 Lys-tRNA(Lys) + 7 Met-tRNA(Met) + 17 Phe-tRNA(Phe) + 15 Pro-tRNA(Pro) + 22 Ser-tRNA(Ser) + 19 Thr-tRNA(Thr) + 2 Trp-tRNA(Trp) + 10 Tyr-tRNA(Tyr) + 29 Val-tRNA(Val) => 1366 H+ + 1366 phosphate + 683 ADP + 683 GDP + 41 tRNA(Ala) + 5 tRNA(Arg) + 13 tRNA(Asn) + 23 tRNA(Asp) + 3 tRNA(Cys) + 11 tRNA(Gln) + 19 tRNA(Glu) + 27 tRNA(Gly) + 7 tRNA(His) + 16 tRNA(Ile) + 31 tRNA(Leu) + 24 tRNA(Lys) + 7 tRNA(Met) + 17 tRNA(Phe) + 15 tRNA(Pro) + 22 tRNA(Ser) + 19 tRNA(Thr) + 2 tRNA(Trp) + 10 tRNA(Tyr) + 29 tRNA(Val) + YJR105W_peptide  (cytoplasm)

18641. r_YJR109C_peptide_translation
   4478 H2O + 2239 ATP + 2239 GTP + 91 Ala-tRNA(Ala) + 41 Arg-tRNA(Arg) + 57 Asn-tRNA(Asn) + 65 Asp-tRNA(Asp) + 11 Cys-tRNA(Cys) + 33 Gln-tRNA(Gln) + 82 Glu-tRNA(Glu) + 66 Gly-tRNA(Gly) + 16 His-tRNA(His) + 84 Ile-tRNA(Ile) + 102 Leu-tRNA(Leu) + 75 Lys-tRNA(Lys) + 20 Met-tRNA(Met) + 45 Phe-tRNA(Phe) + 47 Pro-tRNA(Pro) + 83 Ser-tRNA(Ser) + 62 Thr-tRNA(Thr) + 8 Trp-tRNA(Trp) + 44 Tyr-tRNA(Tyr) + 87 Val-tRNA(Val) => 4478 H+ + 4478 phosphate + 2239 ADP + 2239 GDP + 91 tRNA(Ala) + 41 tRNA(Arg) + 57 tRNA(Asn) + 65 tRNA(Asp) + 11 tRNA(Cys) + 33 tRNA(Gln) + 82 tRNA(Glu) + 66 tRNA(Gly) + 16 tRNA(His) + 84 tRNA(Ile) + 102 tRNA(Leu) + 75 tRNA(Lys) + 20 tRNA(Met) + 45 tRNA(Phe) + 47 tRNA(Pro) + 83 tRNA(Ser) + 62 tRNA(Thr) + 8 tRNA(Trp) + 44 tRNA(Tyr) + 87 tRNA(Val) + YJR109C_peptide  (cytoplasm)

18642. r_YJR110W_peptide_translation
   2758 H2O + 1379 ATP + 1379 GTP + 15 Ala-tRNA(Ala) + 36 Arg-tRNA(Arg) + 52 Asn-tRNA(Asn) + 49 Asp-tRNA(Asp) + 10 Cys-tRNA(Cys) + 31 Gln-tRNA(Gln) + 36 Glu-tRNA(Glu) + 33 Gly-tRNA(Gly) + 22 His-tRNA(His) + 39 Ile-tRNA(Ile) + 75 Leu-tRNA(Leu) + 49 Lys-tRNA(Lys) + 12 Met-tRNA(Met) + 41 Phe-tRNA(Phe) + 24 Pro-tRNA(Pro) + 58 Ser-tRNA(Ser) + 35 Thr-tRNA(Thr) + 13 Trp-tRNA(Trp) + 23 Tyr-tRNA(Tyr) + 36 Val-tRNA(Val) => 2758 H+ + 2758 phosphate + 1379 ADP + 1379 GDP + 15 tRNA(Ala) + 36 tRNA(Arg) + 52 tRNA(Asn) + 49 tRNA(Asp) + 10 tRNA(Cys) + 31 tRNA(Gln) + 36 tRNA(Glu) + 33 tRNA(Gly) + 22 tRNA(His) + 39 tRNA(Ile) + 75 tRNA(Leu) + 49 tRNA(Lys) + 12 tRNA(Met) + 41 tRNA(Phe) + 24 tRNA(Pro) + 58 tRNA(Ser) + 35 tRNA(Thr) + 13 tRNA(Trp) + 23 tRNA(Tyr) + 36 tRNA(Val) + YJR110W_peptide  (cytoplasm)

18643. r_YJR121W_peptide_translation
   2050 H2O + 1025 ATP + 1025 GTP + 54 Ala-tRNA(Ala) + 25 Arg-tRNA(Arg) + 11 Asn-tRNA(Asn) + 25 Asp-tRNA(Asp) + Cys-tRNA(Cys) + 20 Gln-tRNA(Gln) + 38 Glu-tRNA(Glu) + 46 Gly-tRNA(Gly) + 7 His-tRNA(His) + 34 Ile-tRNA(Ile) + 48 Leu-tRNA(Leu) + 29 Lys-tRNA(Lys) + 9 Met-tRNA(Met) + 18 Phe-tRNA(Phe) + 25 Pro-tRNA(Pro) + 28 Ser-tRNA(Ser) + 37 Thr-tRNA(Thr) + Trp-tRNA(Trp) + 11 Tyr-tRNA(Tyr) + 45 Val-tRNA(Val) => 2050 H+ + 2050 phosphate + 1025 ADP + 1025 GDP + 54 tRNA(Ala) + 25 tRNA(Arg) + 11 tRNA(Asn) + 25 tRNA(Asp) + tRNA(Cys) + 20 tRNA(Gln) + 38 tRNA(Glu) + 46 tRNA(Gly) + 7 tRNA(His) + 34 tRNA(Ile) + 48 tRNA(Leu) + 29 tRNA(Lys) + 9 tRNA(Met) + 18 tRNA(Phe) + 25 tRNA(Pro) + 28 tRNA(Ser) + 37 tRNA(Thr) + tRNA(Trp) + 11 tRNA(Tyr) + 45 tRNA(Val) + YJR121W_peptide  (cytoplasm)

18644. r_YJR130C_peptide_translation
   2562 H2O + 1281 ATP + 1281 GTP + 30 Ala-tRNA(Ala) + 28 Arg-tRNA(Arg) + 37 Asn-tRNA(Asn) + 35 Asp-tRNA(Asp) + 14 Cys-tRNA(Cys) + 15 Gln-tRNA(Gln) + 50 Glu-tRNA(Glu) + 38 Gly-tRNA(Gly) + 11 His-tRNA(His) + 39 Ile-tRNA(Ile) + 62 Leu-tRNA(Leu) + 47 Lys-tRNA(Lys) + 15 Met-tRNA(Met) + 37 Phe-tRNA(Phe) + 23 Pro-tRNA(Pro) + 51 Ser-tRNA(Ser) + 39 Thr-tRNA(Thr) + 4 Trp-tRNA(Trp) + 24 Tyr-tRNA(Tyr) + 41 Val-tRNA(Val) => 2562 H+ + 2562 phosphate + 1281 ADP + 1281 GDP + 30 tRNA(Ala) + 28 tRNA(Arg) + 37 tRNA(Asn) + 35 tRNA(Asp) + 14 tRNA(Cys) + 15 tRNA(Gln) + 50 tRNA(Glu) + 38 tRNA(Gly) + 11 tRNA(His) + 39 tRNA(Ile) + 62 tRNA(Leu) + 47 tRNA(Lys) + 15 tRNA(Met) + 37 tRNA(Phe) + 23 tRNA(Pro) + 51 tRNA(Ser) + 39 tRNA(Thr) + 4 tRNA(Trp) + 24 tRNA(Tyr) + 41 tRNA(Val) + YJR130C_peptide  (cytoplasm)

18645. r_YJR131W_peptide_translation
   2202 H2O + 1101 ATP + 1101 GTP + 26 Ala-tRNA(Ala) + 24 Arg-tRNA(Arg) + 22 Asn-tRNA(Asn) + 33 Asp-tRNA(Asp) + 5 Cys-tRNA(Cys) + 14 Gln-tRNA(Gln) + 38 Glu-tRNA(Glu) + 37 Gly-tRNA(Gly) + 18 His-tRNA(His) + 29 Ile-tRNA(Ile) + 60 Leu-tRNA(Leu) + 28 Lys-tRNA(Lys) + 17 Met-tRNA(Met) + 27 Phe-tRNA(Phe) + 19 Pro-tRNA(Pro) + 49 Ser-tRNA(Ser) + 34 Thr-tRNA(Thr) + 13 Trp-tRNA(Trp) + 31 Tyr-tRNA(Tyr) + 26 Val-tRNA(Val) => 2202 H+ + 2202 phosphate + 1101 ADP + 1101 GDP + 26 tRNA(Ala) + 24 tRNA(Arg) + 22 tRNA(Asn) + 33 tRNA(Asp) + 5 tRNA(Cys) + 14 tRNA(Gln) + 38 tRNA(Glu) + 37 tRNA(Gly) + 18 tRNA(His) + 29 tRNA(Ile) + 60 tRNA(Leu) + 28 tRNA(Lys) + 17 tRNA(Met) + 27 tRNA(Phe) + 19 tRNA(Pro) + 49 tRNA(Ser) + 34 tRNA(Thr) + 13 tRNA(Trp) + 31 tRNA(Tyr) + 26 tRNA(Val) + YJR131W_peptide  (cytoplasm)

18646. r_YJR133W_peptide_translation
   842 H2O + 421 ATP + 421 GTP + 15 Ala-tRNA(Ala) + 10 Arg-tRNA(Arg) + 10 Asn-tRNA(Asn) + 14 Asp-tRNA(Asp) + 2 Cys-tRNA(Cys) + 9 Gln-tRNA(Gln) + 16 Glu-tRNA(Glu) + 13 Gly-tRNA(Gly) + 7 His-tRNA(His) + 22 Ile-tRNA(Ile) + 18 Leu-tRNA(Leu) + 15 Lys-tRNA(Lys) + 8 Met-tRNA(Met) + 4 Phe-tRNA(Phe) + 7 Pro-tRNA(Pro) + 10 Ser-tRNA(Ser) + 10 Thr-tRNA(Thr) + 3 Trp-tRNA(Trp) + 6 Tyr-tRNA(Tyr) + 11 Val-tRNA(Val) => 842 H+ + 842 phosphate + 421 ADP + 421 GDP + 15 tRNA(Ala) + 10 tRNA(Arg) + 10 tRNA(Asn) + 14 tRNA(Asp) + 2 tRNA(Cys) + 9 tRNA(Gln) + 16 tRNA(Glu) + 13 tRNA(Gly) + 7 tRNA(His) + 22 tRNA(Ile) + 18 tRNA(Leu) + 15 tRNA(Lys) + 8 tRNA(Met) + 4 tRNA(Phe) + 7 tRNA(Pro) + 10 tRNA(Ser) + 10 tRNA(Thr) + 3 tRNA(Trp) + 6 tRNA(Tyr) + 11 tRNA(Val) + YJR133W_peptide  (cytoplasm)

18647. r_YJR137C_peptide_translation
   5774 H2O + 2887 ATP + 2887 GTP + 88 Ala-tRNA(Ala) + 52 Arg-tRNA(Arg) + 82 Asn-tRNA(Asn) + 97 Asp-tRNA(Asp) + 7 Cys-tRNA(Cys) + 56 Gln-tRNA(Gln) + 97 Glu-tRNA(Glu) + 89 Gly-tRNA(Gly) + 28 His-tRNA(His) + 81 Ile-tRNA(Ile) + 162 Leu-tRNA(Leu) + 102 Lys-tRNA(Lys) + 17 Met-tRNA(Met) + 63 Phe-tRNA(Phe) + 66 Pro-tRNA(Pro) + 118 Ser-tRNA(Ser) + 87 Thr-tRNA(Thr) + 15 Trp-tRNA(Trp) + 51 Tyr-tRNA(Tyr) + 85 Val-tRNA(Val) => 5774 H+ + 5774 phosphate + 2887 ADP + 2887 GDP + 88 tRNA(Ala) + 52 tRNA(Arg) + 82 tRNA(Asn) + 97 tRNA(Asp) + 7 tRNA(Cys) + 56 tRNA(Gln) + 97 tRNA(Glu) + 89 tRNA(Gly) + 28 tRNA(His) + 81 tRNA(Ile) + 162 tRNA(Leu) + 102 tRNA(Lys) + 17 tRNA(Met) + 63 tRNA(Phe) + 66 tRNA(Pro) + 118 tRNA(Ser) + 87 tRNA(Thr) + 15 tRNA(Trp) + 51 tRNA(Tyr) + 85 tRNA(Val) + YJR137C_peptide  (cytoplasm)

18648. r_YJR139C_peptide_translation
   1442 H2O + 721 ATP + 721 GTP + 34 Ala-tRNA(Ala) + 8 Arg-tRNA(Arg) + 14 Asn-tRNA(Asn) + 22 Asp-tRNA(Asp) + 7 Gln-tRNA(Gln) + 18 Glu-tRNA(Glu) + 24 Gly-tRNA(Gly) + 3 His-tRNA(His) + 25 Ile-tRNA(Ile) + 32 Leu-tRNA(Leu) + 32 Lys-tRNA(Lys) + 3 Met-tRNA(Met) + 16 Phe-tRNA(Phe) + 15 Pro-tRNA(Pro) + 34 Ser-tRNA(Ser) + 25 Thr-tRNA(Thr) + 2 Trp-tRNA(Trp) + 10 Tyr-tRNA(Tyr) + 36 Val-tRNA(Val) => 1442 H+ + 1442 phosphate + 721 ADP + 721 GDP + 34 tRNA(Ala) + 8 tRNA(Arg) + 14 tRNA(Asn) + 22 tRNA(Asp) + 7 tRNA(Gln) + 18 tRNA(Glu) + 24 tRNA(Gly) + 3 tRNA(His) + 25 tRNA(Ile) + 32 tRNA(Leu) + 32 tRNA(Lys) + 3 tRNA(Met) + 16 tRNA(Phe) + 15 tRNA(Pro) + 34 tRNA(Ser) + 25 tRNA(Thr) + 2 tRNA(Trp) + 10 tRNA(Tyr) + 36 tRNA(Val) + YJR139C_peptide  (cytoplasm)

18649. r_YJR143C_peptide_translation
   3054 H2O + 1527 ATP + 1527 GTP + 47 Ala-tRNA(Ala) + 25 Arg-tRNA(Arg) + 25 Asn-tRNA(Asn) + 37 Asp-tRNA(Asp) + 11 Cys-tRNA(Cys) + 22 Gln-tRNA(Gln) + 39 Glu-tRNA(Glu) + 36 Gly-tRNA(Gly) + 27 His-tRNA(His) + 44 Ile-tRNA(Ile) + 74 Leu-tRNA(Leu) + 44 Lys-tRNA(Lys) + 13 Met-tRNA(Met) + 59 Phe-tRNA(Phe) + 41 Pro-tRNA(Pro) + 56 Ser-tRNA(Ser) + 40 Thr-tRNA(Thr) + 23 Trp-tRNA(Trp) + 39 Tyr-tRNA(Tyr) + 61 Val-tRNA(Val) => 3054 H+ + 3054 phosphate + 1527 ADP + 1527 GDP + 47 tRNA(Ala) + 25 tRNA(Arg) + 25 tRNA(Asn) + 37 tRNA(Asp) + 11 tRNA(Cys) + 22 tRNA(Gln) + 39 tRNA(Glu) + 36 tRNA(Gly) + 27 tRNA(His) + 44 tRNA(Ile) + 74 tRNA(Leu) + 44 tRNA(Lys) + 13 tRNA(Met) + 59 tRNA(Phe) + 41 tRNA(Pro) + 56 tRNA(Ser) + 40 tRNA(Thr) + 23 tRNA(Trp) + 39 tRNA(Tyr) + 61 tRNA(Val) + YJR143C_peptide  (cytoplasm)

18650. r_YJR148W_peptide_translation
   1510 H2O + 755 ATP + 755 GTP + 27 Ala-tRNA(Ala) + 14 Arg-tRNA(Arg) + 17 Asn-tRNA(Asn) + 14 Asp-tRNA(Asp) + 6 Cys-tRNA(Cys) + 13 Gln-tRNA(Gln) + 27 Glu-tRNA(Glu) + 33 Gly-tRNA(Gly) + 4 His-tRNA(His) + 22 Ile-tRNA(Ile) + 35 Leu-tRNA(Leu) + 27 Lys-tRNA(Lys) + 9 Met-tRNA(Met) + 14 Phe-tRNA(Phe) + 24 Pro-tRNA(Pro) + 18 Ser-tRNA(Ser) + 32 Thr-tRNA(Thr) + 8 Trp-tRNA(Trp) + 13 Tyr-tRNA(Tyr) + 20 Val-tRNA(Val) => 1510 H+ + 1510 phosphate + 755 ADP + 755 GDP + 27 tRNA(Ala) + 14 tRNA(Arg) + 17 tRNA(Asn) + 14 tRNA(Asp) + 6 tRNA(Cys) + 13 tRNA(Gln) + 27 tRNA(Glu) + 33 tRNA(Gly) + 4 tRNA(His) + 22 tRNA(Ile) + 35 tRNA(Leu) + 27 tRNA(Lys) + 9 tRNA(Met) + 14 tRNA(Phe) + 24 tRNA(Pro) + 18 tRNA(Ser) + 32 tRNA(Thr) + 8 tRNA(Trp) + 13 tRNA(Tyr) + 20 tRNA(Val) + YJR148W_peptide  (cytoplasm)

18651. r_YJR149W_peptide_translation
   1622 H2O + 811 ATP + 811 GTP + 30 Ala-tRNA(Ala) + 16 Arg-tRNA(Arg) + 23 Asn-tRNA(Asn) + 23 Asp-tRNA(Asp) + 5 Cys-tRNA(Cys) + 20 Gln-tRNA(Gln) + 21 Glu-tRNA(Glu) + 26 Gly-tRNA(Gly) + 6 His-tRNA(His) + 31 Ile-tRNA(Ile) + 32 Leu-tRNA(Leu) + 31 Lys-tRNA(Lys) + 15 Met-tRNA(Met) + 26 Phe-tRNA(Phe) + 15 Pro-tRNA(Pro) + 28 Ser-tRNA(Ser) + 20 Thr-tRNA(Thr) + Trp-tRNA(Trp) + 11 Tyr-tRNA(Tyr) + 25 Val-tRNA(Val) => 1622 H+ + 1622 phosphate + 811 ADP + 811 GDP + 30 tRNA(Ala) + 16 tRNA(Arg) + 23 tRNA(Asn) + 23 tRNA(Asp) + 5 tRNA(Cys) + 20 tRNA(Gln) + 21 tRNA(Glu) + 26 tRNA(Gly) + 6 tRNA(His) + 31 tRNA(Ile) + 32 tRNA(Leu) + 31 tRNA(Lys) + 15 tRNA(Met) + 26 tRNA(Phe) + 15 tRNA(Pro) + 28 tRNA(Ser) + 20 tRNA(Thr) + tRNA(Trp) + 11 tRNA(Tyr) + 25 tRNA(Val) + YJR149W_peptide  (cytoplasm)

18652. r_YJR152W_peptide_translation
   2178 H2O + 1089 ATP + 1089 GTP + 49 Ala-tRNA(Ala) + 18 Arg-tRNA(Arg) + 25 Asn-tRNA(Asn) + 18 Asp-tRNA(Asp) + 8 Cys-tRNA(Cys) + 13 Gln-tRNA(Gln) + 27 Glu-tRNA(Glu) + 29 Gly-tRNA(Gly) + 6 His-tRNA(His) + 47 Ile-tRNA(Ile) + 54 Leu-tRNA(Leu) + 34 Lys-tRNA(Lys) + 19 Met-tRNA(Met) + 31 Phe-tRNA(Phe) + 19 Pro-tRNA(Pro) + 45 Ser-tRNA(Ser) + 28 Thr-tRNA(Thr) + 12 Trp-tRNA(Trp) + 23 Tyr-tRNA(Tyr) + 39 Val-tRNA(Val) => 2178 H+ + 2178 phosphate + 1089 ADP + 1089 GDP + 49 tRNA(Ala) + 18 tRNA(Arg) + 25 tRNA(Asn) + 18 tRNA(Asp) + 8 tRNA(Cys) + 13 tRNA(Gln) + 27 tRNA(Glu) + 29 tRNA(Gly) + 6 tRNA(His) + 47 tRNA(Ile) + 54 tRNA(Leu) + 34 tRNA(Lys) + 19 tRNA(Met) + 31 tRNA(Phe) + 19 tRNA(Pro) + 45 tRNA(Ser) + 28 tRNA(Thr) + 12 tRNA(Trp) + 23 tRNA(Tyr) + 39 tRNA(Val) + YJR152W_peptide  (cytoplasm)

18653. r_YJR153W_peptide_translation
   1450 H2O + 725 ATP + 725 GTP + 17 Ala-tRNA(Ala) + 5 Arg-tRNA(Arg) + 25 Asn-tRNA(Asn) + 19 Asp-tRNA(Asp) + 9 Cys-tRNA(Cys) + 7 Gln-tRNA(Gln) + 5 Glu-tRNA(Glu) + 46 Gly-tRNA(Gly) + 5 His-tRNA(His) + 31 Ile-tRNA(Ile) + 22 Leu-tRNA(Leu) + 23 Lys-tRNA(Lys) + 4 Met-tRNA(Met) + 9 Phe-tRNA(Phe) + 7 Pro-tRNA(Pro) + 51 Ser-tRNA(Ser) + 36 Thr-tRNA(Thr) + 6 Trp-tRNA(Trp) + 7 Tyr-tRNA(Tyr) + 28 Val-tRNA(Val) => 1450 H+ + 1450 phosphate + 725 ADP + 725 GDP + 17 tRNA(Ala) + 5 tRNA(Arg) + 25 tRNA(Asn) + 19 tRNA(Asp) + 9 tRNA(Cys) + 7 tRNA(Gln) + 5 tRNA(Glu) + 46 tRNA(Gly) + 5 tRNA(His) + 31 tRNA(Ile) + 22 tRNA(Leu) + 23 tRNA(Lys) + 4 tRNA(Met) + 9 tRNA(Phe) + 7 tRNA(Pro) + 51 tRNA(Ser) + 36 tRNA(Thr) + 6 tRNA(Trp) + 7 tRNA(Tyr) + 28 tRNA(Val) + YJR153W_peptide  (cytoplasm)

18654. r_YJR155W_peptide_translation
   1158 H2O + 579 ATP + 579 GTP + 20 Ala-tRNA(Ala) + 13 Arg-tRNA(Arg) + 7 Asn-tRNA(Asn) + 17 Asp-tRNA(Asp) + Cys-tRNA(Cys) + 9 Gln-tRNA(Gln) + 18 Glu-tRNA(Glu) + 20 Gly-tRNA(Gly) + 9 His-tRNA(His) + 19 Ile-tRNA(Ile) + 20 Leu-tRNA(Leu) + 26 Lys-tRNA(Lys) + 9 Met-tRNA(Met) + 14 Phe-tRNA(Phe) + 10 Pro-tRNA(Pro) + 22 Ser-tRNA(Ser) + 16 Thr-tRNA(Thr) + 6 Trp-tRNA(Trp) + 10 Tyr-tRNA(Tyr) + 23 Val-tRNA(Val) => 1158 H+ + 1158 phosphate + 579 ADP + 579 GDP + 20 tRNA(Ala) + 13 tRNA(Arg) + 7 tRNA(Asn) + 17 tRNA(Asp) + tRNA(Cys) + 9 tRNA(Gln) + 18 tRNA(Glu) + 20 tRNA(Gly) + 9 tRNA(His) + 19 tRNA(Ile) + 20 tRNA(Leu) + 26 tRNA(Lys) + 9 tRNA(Met) + 14 tRNA(Phe) + 10 tRNA(Pro) + 22 tRNA(Ser) + 16 tRNA(Thr) + 6 tRNA(Trp) + 10 tRNA(Tyr) + 23 tRNA(Val) + YJR155W_peptide  (cytoplasm)

18655. r_YJR158W_peptide_translation
   2274 H2O + 1137 ATP + 1137 GTP + 39 Ala-tRNA(Ala) + 17 Arg-tRNA(Arg) + 18 Asn-tRNA(Asn) + 15 Asp-tRNA(Asp) + 14 Cys-tRNA(Cys) + 14 Gln-tRNA(Gln) + 28 Glu-tRNA(Glu) + 52 Gly-tRNA(Gly) + 6 His-tRNA(His) + 42 Ile-tRNA(Ile) + 52 Leu-tRNA(Leu) + 30 Lys-tRNA(Lys) + 17 Met-tRNA(Met) + 42 Phe-tRNA(Phe) + 24 Pro-tRNA(Pro) + 46 Ser-tRNA(Ser) + 27 Thr-tRNA(Thr) + 13 Trp-tRNA(Trp) + 26 Tyr-tRNA(Tyr) + 46 Val-tRNA(Val) => 2274 H+ + 2274 phosphate + 1137 ADP + 1137 GDP + 39 tRNA(Ala) + 17 tRNA(Arg) + 18 tRNA(Asn) + 15 tRNA(Asp) + 14 tRNA(Cys) + 14 tRNA(Gln) + 28 tRNA(Glu) + 52 tRNA(Gly) + 6 tRNA(His) + 42 tRNA(Ile) + 52 tRNA(Leu) + 30 tRNA(Lys) + 17 tRNA(Met) + 42 tRNA(Phe) + 24 tRNA(Pro) + 46 tRNA(Ser) + 27 tRNA(Thr) + 13 tRNA(Trp) + 26 tRNA(Tyr) + 46 tRNA(Val) + YJR158W_peptide  (cytoplasm)

18656. r_YJR159W_peptide_translation
   1434 H2O + 717 ATP + 717 GTP + 32 Ala-tRNA(Ala) + 11 Arg-tRNA(Arg) + 13 Asn-tRNA(Asn) + 22 Asp-tRNA(Asp) + 6 Cys-tRNA(Cys) + 8 Gln-tRNA(Gln) + 18 Glu-tRNA(Glu) + 39 Gly-tRNA(Gly) + 8 His-tRNA(His) + 19 Ile-tRNA(Ile) + 20 Leu-tRNA(Leu) + 27 Lys-tRNA(Lys) + 7 Met-tRNA(Met) + 17 Phe-tRNA(Phe) + 17 Pro-tRNA(Pro) + 18 Ser-tRNA(Ser) + 19 Thr-tRNA(Thr) + 14 Tyr-tRNA(Tyr) + 43 Val-tRNA(Val) => 1434 H+ + 1434 phosphate + 717 ADP + 717 GDP + 32 tRNA(Ala) + 11 tRNA(Arg) + 13 tRNA(Asn) + 22 tRNA(Asp) + 6 tRNA(Cys) + 8 tRNA(Gln) + 18 tRNA(Glu) + 39 tRNA(Gly) + 8 tRNA(His) + 19 tRNA(Ile) + 20 tRNA(Leu) + 27 tRNA(Lys) + 7 tRNA(Met) + 17 tRNA(Phe) + 17 tRNA(Pro) + 18 tRNA(Ser) + 19 tRNA(Thr) + 14 tRNA(Tyr) + 43 tRNA(Val) + YJR159W_peptide  (cytoplasm)

18657. r_YJR160C_peptide_translation
   2414 H2O + 1207 ATP + 1207 GTP + 46 Ala-tRNA(Ala) + 22 Arg-tRNA(Arg) + 19 Asn-tRNA(Asn) + 25 Asp-tRNA(Asp) + 18 Cys-tRNA(Cys) + 14 Gln-tRNA(Gln) + 32 Glu-tRNA(Glu) + 44 Gly-tRNA(Gly) + 4 His-tRNA(His) + 42 Ile-tRNA(Ile) + 61 Leu-tRNA(Leu) + 40 Lys-tRNA(Lys) + 13 Met-tRNA(Met) + 38 Phe-tRNA(Phe) + 23 Pro-tRNA(Pro) + 50 Ser-tRNA(Ser) + 39 Thr-tRNA(Thr) + 16 Trp-tRNA(Trp) + 24 Tyr-tRNA(Tyr) + 33 Val-tRNA(Val) => 2414 H+ + 2414 phosphate + 1207 ADP + 1207 GDP + 46 tRNA(Ala) + 22 tRNA(Arg) + 19 tRNA(Asn) + 25 tRNA(Asp) + 18 tRNA(Cys) + 14 tRNA(Gln) + 32 tRNA(Glu) + 44 tRNA(Gly) + 4 tRNA(His) + 42 tRNA(Ile) + 61 tRNA(Leu) + 40 tRNA(Lys) + 13 tRNA(Met) + 38 tRNA(Phe) + 23 tRNA(Pro) + 50 tRNA(Ser) + 39 tRNA(Thr) + 16 tRNA(Trp) + 24 tRNA(Tyr) + 33 tRNA(Val) + YJR160C_peptide  (cytoplasm)

18658. r_YKL001C_peptide_translation
   814 H2O + 407 ATP + 407 GTP + 16 Ala-tRNA(Ala) + 15 Arg-tRNA(Arg) + 7 Asn-tRNA(Asn) + 12 Asp-tRNA(Asp) + 4 Cys-tRNA(Cys) + 5 Gln-tRNA(Gln) + 18 Glu-tRNA(Glu) + 10 Gly-tRNA(Gly) + 4 His-tRNA(His) + 18 Ile-tRNA(Ile) + 21 Leu-tRNA(Leu) + 17 Lys-tRNA(Lys) + 2 Met-tRNA(Met) + 7 Phe-tRNA(Phe) + 7 Pro-tRNA(Pro) + 13 Ser-tRNA(Ser) + 11 Thr-tRNA(Thr) + 2 Trp-tRNA(Trp) + 7 Tyr-tRNA(Tyr) + 7 Val-tRNA(Val) => 814 H+ + 814 phosphate + 407 ADP + 407 GDP + 16 tRNA(Ala) + 15 tRNA(Arg) + 7 tRNA(Asn) + 12 tRNA(Asp) + 4 tRNA(Cys) + 5 tRNA(Gln) + 18 tRNA(Glu) + 10 tRNA(Gly) + 4 tRNA(His) + 18 tRNA(Ile) + 21 tRNA(Leu) + 17 tRNA(Lys) + 2 tRNA(Met) + 7 tRNA(Phe) + 7 tRNA(Pro) + 13 tRNA(Ser) + 11 tRNA(Thr) + 2 tRNA(Trp) + 7 tRNA(Tyr) + 7 tRNA(Val) + YKL001C_peptide  (cytoplasm)

18659. r_YKL004W_peptide_translation
   1610 H2O + 805 ATP + 805 GTP + 29 Ala-tRNA(Ala) + 8 Arg-tRNA(Arg) + 14 Asn-tRNA(Asn) + 20 Asp-tRNA(Asp) + 7 Cys-tRNA(Cys) + 7 Gln-tRNA(Gln) + 8 Glu-tRNA(Glu) + 19 Gly-tRNA(Gly) + 9 His-tRNA(His) + 25 Ile-tRNA(Ile) + 47 Leu-tRNA(Leu) + 13 Lys-tRNA(Lys) + 11 Met-tRNA(Met) + 36 Phe-tRNA(Phe) + 29 Pro-tRNA(Pro) + 39 Ser-tRNA(Ser) + 25 Thr-tRNA(Thr) + 10 Trp-tRNA(Trp) + 22 Tyr-tRNA(Tyr) + 24 Val-tRNA(Val) => 1610 H+ + 1610 phosphate + 805 ADP + 805 GDP + 29 tRNA(Ala) + 8 tRNA(Arg) + 14 tRNA(Asn) + 20 tRNA(Asp) + 7 tRNA(Cys) + 7 tRNA(Gln) + 8 tRNA(Glu) + 19 tRNA(Gly) + 9 tRNA(His) + 25 tRNA(Ile) + 47 tRNA(Leu) + 13 tRNA(Lys) + 11 tRNA(Met) + 36 tRNA(Phe) + 29 tRNA(Pro) + 39 tRNA(Ser) + 25 tRNA(Thr) + 10 tRNA(Trp) + 22 tRNA(Tyr) + 24 tRNA(Val) + YKL004W_peptide  (cytoplasm)

18660. r_YKL008C_peptide_translation
   1678 H2O + 839 ATP + 839 GTP + 21 Ala-tRNA(Ala) + 23 Arg-tRNA(Arg) + 16 Asn-tRNA(Asn) + 20 Asp-tRNA(Asp) + 4 Cys-tRNA(Cys) + 11 Gln-tRNA(Gln) + 13 Glu-tRNA(Glu) + 16 Gly-tRNA(Gly) + 10 His-tRNA(His) + 33 Ile-tRNA(Ile) + 43 Leu-tRNA(Leu) + 25 Lys-tRNA(Lys) + 13 Met-tRNA(Met) + 35 Phe-tRNA(Phe) + 14 Pro-tRNA(Pro) + 34 Ser-tRNA(Ser) + 30 Thr-tRNA(Thr) + 10 Trp-tRNA(Trp) + 23 Tyr-tRNA(Tyr) + 25 Val-tRNA(Val) => 1678 H+ + 1678 phosphate + 839 ADP + 839 GDP + 21 tRNA(Ala) + 23 tRNA(Arg) + 16 tRNA(Asn) + 20 tRNA(Asp) + 4 tRNA(Cys) + 11 tRNA(Gln) + 13 tRNA(Glu) + 16 tRNA(Gly) + 10 tRNA(His) + 33 tRNA(Ile) + 43 tRNA(Leu) + 25 tRNA(Lys) + 13 tRNA(Met) + 35 tRNA(Phe) + 14 tRNA(Pro) + 34 tRNA(Ser) + 30 tRNA(Thr) + 10 tRNA(Trp) + 23 tRNA(Tyr) + 25 tRNA(Val) + YKL008C_peptide  (cytoplasm)

18661. r_YKL016C_peptide_translation
   702 H2O + 351 ATP + 351 GTP + 11 Ala-tRNA(Ala) + 7 Arg-tRNA(Arg) + 7 Asn-tRNA(Asn) + 13 Asp-tRNA(Asp) + 9 Gln-tRNA(Gln) + 13 Glu-tRNA(Glu) + 4 Gly-tRNA(Gly) + 2 His-tRNA(His) + 9 Ile-tRNA(Ile) + 16 Leu-tRNA(Leu) + 22 Lys-tRNA(Lys) + 5 Met-tRNA(Met) + 5 Phe-tRNA(Phe) + 5 Pro-tRNA(Pro) + 18 Ser-tRNA(Ser) + 10 Thr-tRNA(Thr) + 2 Trp-tRNA(Trp) + 4 Tyr-tRNA(Tyr) + 13 Val-tRNA(Val) => 702 H+ + 702 phosphate + 351 ADP + 351 GDP + 11 tRNA(Ala) + 7 tRNA(Arg) + 7 tRNA(Asn) + 13 tRNA(Asp) + 9 tRNA(Gln) + 13 tRNA(Glu) + 4 tRNA(Gly) + 2 tRNA(His) + 9 tRNA(Ile) + 16 tRNA(Leu) + 22 tRNA(Lys) + 5 tRNA(Met) + 5 tRNA(Phe) + 5 tRNA(Pro) + 18 tRNA(Ser) + 10 tRNA(Thr) + 2 tRNA(Trp) + 4 tRNA(Tyr) + 13 tRNA(Val) + YKL016C_peptide  (cytoplasm)

18662. r_YKL019W_peptide_translation
   1270 H2O + 635 ATP + 635 GTP + 18 Ala-tRNA(Ala) + 14 Arg-tRNA(Arg) + 17 Asn-tRNA(Asn) + 26 Asp-tRNA(Asp) + 4 Cys-tRNA(Cys) + 10 Gln-tRNA(Gln) + 21 Glu-tRNA(Glu) + 5 Gly-tRNA(Gly) + 9 His-tRNA(His) + 22 Ile-tRNA(Ile) + 39 Leu-tRNA(Leu) + 17 Lys-tRNA(Lys) + 9 Met-tRNA(Met) + 13 Phe-tRNA(Phe) + 15 Pro-tRNA(Pro) + 22 Ser-tRNA(Ser) + 12 Thr-tRNA(Thr) + 11 Trp-tRNA(Trp) + 19 Tyr-tRNA(Tyr) + 14 Val-tRNA(Val) => 1270 H+ + 1270 phosphate + 635 ADP + 635 GDP + 18 tRNA(Ala) + 14 tRNA(Arg) + 17 tRNA(Asn) + 26 tRNA(Asp) + 4 tRNA(Cys) + 10 tRNA(Gln) + 21 tRNA(Glu) + 5 tRNA(Gly) + 9 tRNA(His) + 22 tRNA(Ile) + 39 tRNA(Leu) + 17 tRNA(Lys) + 9 tRNA(Met) + 13 tRNA(Phe) + 15 tRNA(Pro) + 22 tRNA(Ser) + 12 tRNA(Thr) + 11 tRNA(Trp) + 19 tRNA(Tyr) + 14 tRNA(Val) + YKL019W_peptide  (cytoplasm)

18663. r_YKL024C_peptide_translation
   822 H2O + 411 ATP + 411 GTP + 12 Ala-tRNA(Ala) + 13 Arg-tRNA(Arg) + 6 Asn-tRNA(Asn) + 16 Asp-tRNA(Asp) + 4 Cys-tRNA(Cys) + 9 Gln-tRNA(Gln) + 15 Glu-tRNA(Glu) + 13 Gly-tRNA(Gly) + 2 His-tRNA(His) + 15 Ile-tRNA(Ile) + 15 Leu-tRNA(Leu) + 17 Lys-tRNA(Lys) + 5 Met-tRNA(Met) + 12 Phe-tRNA(Phe) + 7 Pro-tRNA(Pro) + 16 Ser-tRNA(Ser) + 9 Thr-tRNA(Thr) + 4 Tyr-tRNA(Tyr) + 15 Val-tRNA(Val) => 822 H+ + 822 phosphate + 411 ADP + 411 GDP + 12 tRNA(Ala) + 13 tRNA(Arg) + 6 tRNA(Asn) + 16 tRNA(Asp) + 4 tRNA(Cys) + 9 tRNA(Gln) + 15 tRNA(Glu) + 13 tRNA(Gly) + 2 tRNA(His) + 15 tRNA(Ile) + 15 tRNA(Leu) + 17 tRNA(Lys) + 5 tRNA(Met) + 12 tRNA(Phe) + 7 tRNA(Pro) + 16 tRNA(Ser) + 9 tRNA(Thr) + 4 tRNA(Tyr) + 15 tRNA(Val) + YKL024C_peptide  (cytoplasm)

18664. r_YKL026C_peptide_translation
   674 H2O + 337 ATP + 337 GTP + 3 Ala-tRNA(Ala) + 5 Arg-tRNA(Arg) + 12 Asn-tRNA(Asn) + 5 Asp-tRNA(Asp) + 6 Cys-tRNA(Cys) + 9 Gln-tRNA(Gln) + 14 Glu-tRNA(Glu) + 9 Gly-tRNA(Gly) + 3 His-tRNA(His) + 11 Ile-tRNA(Ile) + 11 Leu-tRNA(Leu) + 18 Lys-tRNA(Lys) + 4 Met-tRNA(Met) + 14 Phe-tRNA(Phe) + 11 Pro-tRNA(Pro) + 9 Ser-tRNA(Ser) + 3 Thr-tRNA(Thr) + Trp-tRNA(Trp) + 7 Tyr-tRNA(Tyr) + 13 Val-tRNA(Val) => 674 H+ + 674 phosphate + 337 ADP + 337 GDP + 3 tRNA(Ala) + 5 tRNA(Arg) + 12 tRNA(Asn) + 5 tRNA(Asp) + 6 tRNA(Cys) + 9 tRNA(Gln) + 14 tRNA(Glu) + 9 tRNA(Gly) + 3 tRNA(His) + 11 tRNA(Ile) + 11 tRNA(Leu) + 18 tRNA(Lys) + 4 tRNA(Met) + 14 tRNA(Phe) + 11 tRNA(Pro) + 9 tRNA(Ser) + 3 tRNA(Thr) + tRNA(Trp) + 7 tRNA(Tyr) + 13 tRNA(Val) + YKL026C_peptide  (cytoplasm)

18665. r_YKL029C_peptide_translation
   2682 H2O + 1341 ATP + 1341 GTP + 55 Ala-tRNA(Ala) + 45 Arg-tRNA(Arg) + 28 Asn-tRNA(Asn) + 35 Asp-tRNA(Asp) + 9 Cys-tRNA(Cys) + 26 Gln-tRNA(Gln) + 42 Glu-tRNA(Glu) + 43 Gly-tRNA(Gly) + 17 His-tRNA(His) + 37 Ile-tRNA(Ile) + 65 Leu-tRNA(Leu) + 36 Lys-tRNA(Lys) + 13 Met-tRNA(Met) + 22 Phe-tRNA(Phe) + 39 Pro-tRNA(Pro) + 41 Ser-tRNA(Ser) + 45 Thr-tRNA(Thr) + 5 Trp-tRNA(Trp) + 20 Tyr-tRNA(Tyr) + 47 Val-tRNA(Val) => 2682 H+ + 2682 phosphate + 1341 ADP + 1341 GDP + 55 tRNA(Ala) + 45 tRNA(Arg) + 28 tRNA(Asn) + 35 tRNA(Asp) + 9 tRNA(Cys) + 26 tRNA(Gln) + 42 tRNA(Glu) + 43 tRNA(Gly) + 17 tRNA(His) + 37 tRNA(Ile) + 65 tRNA(Leu) + 36 tRNA(Lys) + 13 tRNA(Met) + 22 tRNA(Phe) + 39 tRNA(Pro) + 41 tRNA(Ser) + 45 tRNA(Thr) + 5 tRNA(Trp) + 20 tRNA(Tyr) + 47 tRNA(Val) + YKL029C_peptide  (cytoplasm)

18666. r_YKL035W_peptide_translation
   2002 H2O + 1001 ATP + 1001 GTP + 23 Ala-tRNA(Ala) + 26 Arg-tRNA(Arg) + 33 Asn-tRNA(Asn) + 31 Asp-tRNA(Asp) + 4 Cys-tRNA(Cys) + 12 Gln-tRNA(Gln) + 31 Glu-tRNA(Glu) + 30 Gly-tRNA(Gly) + 16 His-tRNA(His) + 34 Ile-tRNA(Ile) + 57 Leu-tRNA(Leu) + 35 Lys-tRNA(Lys) + 8 Met-tRNA(Met) + 21 Phe-tRNA(Phe) + 21 Pro-tRNA(Pro) + 39 Ser-tRNA(Ser) + 29 Thr-tRNA(Thr) + 3 Trp-tRNA(Trp) + 11 Tyr-tRNA(Tyr) + 36 Val-tRNA(Val) => 2002 H+ + 2002 phosphate + 1001 ADP + 1001 GDP + 23 tRNA(Ala) + 26 tRNA(Arg) + 33 tRNA(Asn) + 31 tRNA(Asp) + 4 tRNA(Cys) + 12 tRNA(Gln) + 31 tRNA(Glu) + 30 tRNA(Gly) + 16 tRNA(His) + 34 tRNA(Ile) + 57 tRNA(Leu) + 35 tRNA(Lys) + 8 tRNA(Met) + 21 tRNA(Phe) + 21 tRNA(Pro) + 39 tRNA(Ser) + 29 tRNA(Thr) + 3 tRNA(Trp) + 11 tRNA(Tyr) + 36 tRNA(Val) + YKL035W_peptide  (cytoplasm)

18667. r_YKL055C_peptide_translation
   1118 H2O + 559 ATP + 559 GTP + 20 Ala-tRNA(Ala) + 16 Arg-tRNA(Arg) + 11 Asn-tRNA(Asn) + 8 Asp-tRNA(Asp) + 7 Cys-tRNA(Cys) + 13 Gln-tRNA(Gln) + 17 Glu-tRNA(Glu) + 16 Gly-tRNA(Gly) + 3 His-tRNA(His) + 23 Ile-tRNA(Ile) + 22 Leu-tRNA(Leu) + 17 Lys-tRNA(Lys) + 11 Met-tRNA(Met) + 7 Phe-tRNA(Phe) + 13 Pro-tRNA(Pro) + 27 Ser-tRNA(Ser) + 19 Thr-tRNA(Thr) + 5 Trp-tRNA(Trp) + 11 Tyr-tRNA(Tyr) + 13 Val-tRNA(Val) => 1118 H+ + 1118 phosphate + 559 ADP + 559 GDP + 20 tRNA(Ala) + 16 tRNA(Arg) + 11 tRNA(Asn) + 8 tRNA(Asp) + 7 tRNA(Cys) + 13 tRNA(Gln) + 17 tRNA(Glu) + 16 tRNA(Gly) + 3 tRNA(His) + 23 tRNA(Ile) + 22 tRNA(Leu) + 17 tRNA(Lys) + 11 tRNA(Met) + 7 tRNA(Phe) + 13 tRNA(Pro) + 27 tRNA(Ser) + 19 tRNA(Thr) + 5 tRNA(Trp) + 11 tRNA(Tyr) + 13 tRNA(Val) + YKL055C_peptide  (cytoplasm)

18668. r_YKL060C_peptide_translation
   1442 H2O + 721 ATP + 721 GTP + 33 Ala-tRNA(Ala) + 10 Arg-tRNA(Arg) + 18 Asn-tRNA(Asn) + 18 Asp-tRNA(Asp) + 5 Cys-tRNA(Cys) + 9 Gln-tRNA(Gln) + 31 Glu-tRNA(Glu) + 30 Gly-tRNA(Gly) + 12 His-tRNA(His) + 23 Ile-tRNA(Ile) + 24 Leu-tRNA(Leu) + 27 Lys-tRNA(Lys) + 9 Met-tRNA(Met) + 15 Phe-tRNA(Phe) + 16 Pro-tRNA(Pro) + 20 Ser-tRNA(Ser) + 20 Thr-tRNA(Thr) + 3 Trp-tRNA(Trp) + 15 Tyr-tRNA(Tyr) + 22 Val-tRNA(Val) => 1442 H+ + 1442 phosphate + 721 ADP + 721 GDP + 33 tRNA(Ala) + 10 tRNA(Arg) + 18 tRNA(Asn) + 18 tRNA(Asp) + 5 tRNA(Cys) + 9 tRNA(Gln) + 31 tRNA(Glu) + 30 tRNA(Gly) + 12 tRNA(His) + 23 tRNA(Ile) + 24 tRNA(Leu) + 27 tRNA(Lys) + 9 tRNA(Met) + 15 tRNA(Phe) + 16 tRNA(Pro) + 20 tRNA(Ser) + 20 tRNA(Thr) + 3 tRNA(Trp) + 15 tRNA(Tyr) + 22 tRNA(Val) + YKL060C_peptide  (cytoplasm)

18669. r_YKL067W_peptide_translation
   618 H2O + 309 ATP + 309 GTP + 9 Ala-tRNA(Ala) + 8 Arg-tRNA(Arg) + 4 Asn-tRNA(Asn) + 9 Asp-tRNA(Asp) + Cys-tRNA(Cys) + 6 Gln-tRNA(Gln) + 11 Glu-tRNA(Glu) + 14 Gly-tRNA(Gly) + 3 His-tRNA(His) + 9 Ile-tRNA(Ile) + 12 Leu-tRNA(Leu) + 14 Lys-tRNA(Lys) + 4 Met-tRNA(Met) + 7 Phe-tRNA(Phe) + 6 Pro-tRNA(Pro) + 11 Ser-tRNA(Ser) + 6 Thr-tRNA(Thr) + 4 Trp-tRNA(Trp) + 3 Tyr-tRNA(Tyr) + 13 Val-tRNA(Val) => 618 H+ + 618 phosphate + 309 ADP + 309 GDP + 9 tRNA(Ala) + 8 tRNA(Arg) + 4 tRNA(Asn) + 9 tRNA(Asp) + tRNA(Cys) + 6 tRNA(Gln) + 11 tRNA(Glu) + 14 tRNA(Gly) + 3 tRNA(His) + 9 tRNA(Ile) + 12 tRNA(Leu) + 14 tRNA(Lys) + 4 tRNA(Met) + 7 tRNA(Phe) + 6 tRNA(Pro) + 11 tRNA(Ser) + 6 tRNA(Thr) + 4 tRNA(Trp) + 3 tRNA(Tyr) + 13 tRNA(Val) + YKL067W_peptide  (cytoplasm)

18670. r_YKL069W_peptide_translation
   726 H2O + 363 ATP + 363 GTP + 11 Ala-tRNA(Ala) + 11 Asn-tRNA(Asn) + 11 Asp-tRNA(Asp) + 6 Cys-tRNA(Cys) + 7 Gln-tRNA(Gln) + 12 Glu-tRNA(Glu) + 15 Gly-tRNA(Gly) + 6 His-tRNA(His) + 13 Ile-tRNA(Ile) + 16 Leu-tRNA(Leu) + 13 Lys-tRNA(Lys) + 3 Met-tRNA(Met) + 7 Phe-tRNA(Phe) + 4 Pro-tRNA(Pro) + 15 Ser-tRNA(Ser) + 8 Thr-tRNA(Thr) + 3 Trp-tRNA(Trp) + 6 Tyr-tRNA(Tyr) + 14 Val-tRNA(Val) => 726 H+ + 726 phosphate + 363 ADP + 363 GDP + 11 tRNA(Ala) + 11 tRNA(Asn) + 11 tRNA(Asp) + 6 tRNA(Cys) + 7 tRNA(Gln) + 12 tRNA(Glu) + 15 tRNA(Gly) + 6 tRNA(His) + 13 tRNA(Ile) + 16 tRNA(Leu) + 13 tRNA(Lys) + 3 tRNA(Met) + 7 tRNA(Phe) + 4 tRNA(Pro) + 15 tRNA(Ser) + 8 tRNA(Thr) + 3 tRNA(Trp) + 6 tRNA(Tyr) + 14 tRNA(Val) + YKL069W_peptide  (cytoplasm)

18671. r_YKL080W_peptide_translation
   1574 H2O + 787 ATP + 787 GTP + 31 Ala-tRNA(Ala) + 12 Arg-tRNA(Arg) + 24 Asn-tRNA(Asn) + 21 Asp-tRNA(Asp) + Cys-tRNA(Cys) + 13 Gln-tRNA(Gln) + 28 Glu-tRNA(Glu) + 13 Gly-tRNA(Gly) + 7 His-tRNA(His) + 28 Ile-tRNA(Ile) + 40 Leu-tRNA(Leu) + 34 Lys-tRNA(Lys) + 5 Met-tRNA(Met) + 21 Phe-tRNA(Phe) + 16 Pro-tRNA(Pro) + 32 Ser-tRNA(Ser) + 22 Thr-tRNA(Thr) + 3 Trp-tRNA(Trp) + 14 Tyr-tRNA(Tyr) + 28 Val-tRNA(Val) => 1574 H+ + 1574 phosphate + 787 ADP + 787 GDP + 31 tRNA(Ala) + 12 tRNA(Arg) + 24 tRNA(Asn) + 21 tRNA(Asp) + tRNA(Cys) + 13 tRNA(Gln) + 28 tRNA(Glu) + 13 tRNA(Gly) + 7 tRNA(His) + 28 tRNA(Ile) + 40 tRNA(Leu) + 34 tRNA(Lys) + 5 tRNA(Met) + 21 tRNA(Phe) + 16 tRNA(Pro) + 32 tRNA(Ser) + 22 tRNA(Thr) + 3 tRNA(Trp) + 14 tRNA(Tyr) + 28 tRNA(Val) + YKL080W_peptide  (cytoplasm)

18672. r_YKL085W_peptide_translation
   1342 H2O + 671 ATP + 671 GTP + 30 Ala-tRNA(Ala) + 12 Arg-tRNA(Arg) + 18 Asn-tRNA(Asn) + 17 Asp-tRNA(Asp) + Cys-tRNA(Cys) + 6 Gln-tRNA(Gln) + 20 Glu-tRNA(Glu) + 28 Gly-tRNA(Gly) + 8 His-tRNA(His) + 23 Ile-tRNA(Ile) + 30 Leu-tRNA(Leu) + 27 Lys-tRNA(Lys) + 7 Met-tRNA(Met) + 13 Phe-tRNA(Phe) + 19 Pro-tRNA(Pro) + 25 Ser-tRNA(Ser) + 19 Thr-tRNA(Thr) + 3 Tyr-tRNA(Tyr) + 29 Val-tRNA(Val) => 1342 H+ + 1342 phosphate + 671 ADP + 671 GDP + 30 tRNA(Ala) + 12 tRNA(Arg) + 18 tRNA(Asn) + 17 tRNA(Asp) + tRNA(Cys) + 6 tRNA(Gln) + 20 tRNA(Glu) + 28 tRNA(Gly) + 8 tRNA(His) + 23 tRNA(Ile) + 30 tRNA(Leu) + 27 tRNA(Lys) + 7 tRNA(Met) + 13 tRNA(Phe) + 19 tRNA(Pro) + 25 tRNA(Ser) + 19 tRNA(Thr) + 3 tRNA(Tyr) + 29 tRNA(Val) + YKL085W_peptide  (cytoplasm)

18673. r_YKL087C_peptide_translation
   902 H2O + 451 ATP + 451 GTP + 9 Ala-tRNA(Ala) + 13 Arg-tRNA(Arg) + 15 Asn-tRNA(Asn) + 19 Asp-tRNA(Asp) + 4 Cys-tRNA(Cys) + 11 Gln-tRNA(Gln) + 13 Glu-tRNA(Glu) + 12 Gly-tRNA(Gly) + 6 His-tRNA(His) + 9 Ile-tRNA(Ile) + 15 Leu-tRNA(Leu) + 18 Lys-tRNA(Lys) + 6 Met-tRNA(Met) + 9 Phe-tRNA(Phe) + 13 Pro-tRNA(Pro) + 17 Ser-tRNA(Ser) + 11 Thr-tRNA(Thr) + 8 Trp-tRNA(Trp) + 7 Tyr-tRNA(Tyr) + 10 Val-tRNA(Val) => 902 H+ + 902 phosphate + 451 ADP + 451 GDP + 9 tRNA(Ala) + 13 tRNA(Arg) + 15 tRNA(Asn) + 19 tRNA(Asp) + 4 tRNA(Cys) + 11 tRNA(Gln) + 13 tRNA(Glu) + 12 tRNA(Gly) + 6 tRNA(His) + 9 tRNA(Ile) + 15 tRNA(Leu) + 18 tRNA(Lys) + 6 tRNA(Met) + 9 tRNA(Phe) + 13 tRNA(Pro) + 17 tRNA(Ser) + 11 tRNA(Thr) + 8 tRNA(Trp) + 7 tRNA(Tyr) + 10 tRNA(Val) + YKL087C_peptide  (cytoplasm)

18674. r_YKL088W_peptide_translation
   2290 H2O + 1145 ATP + 1145 GTP + 29 Ala-tRNA(Ala) + 24 Arg-tRNA(Arg) + 43 Asn-tRNA(Asn) + 41 Asp-tRNA(Asp) + 2 Cys-tRNA(Cys) + 41 Gln-tRNA(Gln) + 62 Glu-tRNA(Glu) + 20 Gly-tRNA(Gly) + 13 His-tRNA(His) + 39 Ile-tRNA(Ile) + 35 Leu-tRNA(Leu) + 46 Lys-tRNA(Lys) + 13 Met-tRNA(Met) + 18 Phe-tRNA(Phe) + 26 Pro-tRNA(Pro) + 44 Ser-tRNA(Ser) + 33 Thr-tRNA(Thr) + 5 Trp-tRNA(Trp) + 8 Tyr-tRNA(Tyr) + 30 Val-tRNA(Val) => 2290 H+ + 2290 phosphate + 1145 ADP + 1145 GDP + 29 tRNA(Ala) + 24 tRNA(Arg) + 43 tRNA(Asn) + 41 tRNA(Asp) + 2 tRNA(Cys) + 41 tRNA(Gln) + 62 tRNA(Glu) + 20 tRNA(Gly) + 13 tRNA(His) + 39 tRNA(Ile) + 35 tRNA(Leu) + 46 tRNA(Lys) + 13 tRNA(Met) + 18 tRNA(Phe) + 26 tRNA(Pro) + 44 tRNA(Ser) + 33 tRNA(Thr) + 5 tRNA(Trp) + 8 tRNA(Tyr) + 30 tRNA(Val) + YKL088W_peptide  (cytoplasm)

18675. r_YKL094W_peptide_translation
   1258 H2O + 629 ATP + 629 GTP + 14 Ala-tRNA(Ala) + 11 Arg-tRNA(Arg) + 16 Asn-tRNA(Asn) + 19 Asp-tRNA(Asp) + 4 Cys-tRNA(Cys) + 13 Gln-tRNA(Gln) + 15 Glu-tRNA(Glu) + 28 Gly-tRNA(Gly) + 12 His-tRNA(His) + 19 Ile-tRNA(Ile) + 24 Leu-tRNA(Leu) + 26 Lys-tRNA(Lys) + 11 Met-tRNA(Met) + 19 Phe-tRNA(Phe) + 18 Pro-tRNA(Pro) + 16 Ser-tRNA(Ser) + 17 Thr-tRNA(Thr) + 3 Trp-tRNA(Trp) + 15 Tyr-tRNA(Tyr) + 14 Val-tRNA(Val) => 1258 H+ + 1258 phosphate + 629 ADP + 629 GDP + 14 tRNA(Ala) + 11 tRNA(Arg) + 16 tRNA(Asn) + 19 tRNA(Asp) + 4 tRNA(Cys) + 13 tRNA(Gln) + 15 tRNA(Glu) + 28 tRNA(Gly) + 12 tRNA(His) + 19 tRNA(Ile) + 24 tRNA(Leu) + 26 tRNA(Lys) + 11 tRNA(Met) + 19 tRNA(Phe) + 18 tRNA(Pro) + 16 tRNA(Ser) + 17 tRNA(Thr) + 3 tRNA(Trp) + 15 tRNA(Tyr) + 14 tRNA(Val) + YKL094W_peptide  (cytoplasm)

18676. r_YKL103C_peptide_translation
   2062 H2O + 1031 ATP + 1031 GTP + 31 Ala-tRNA(Ala) + 18 Arg-tRNA(Arg) + 28 Asn-tRNA(Asn) + 31 Asp-tRNA(Asp) + 5 Cys-tRNA(Cys) + 14 Gln-tRNA(Gln) + 39 Glu-tRNA(Glu) + 44 Gly-tRNA(Gly) + 14 His-tRNA(His) + 31 Ile-tRNA(Ile) + 50 Leu-tRNA(Leu) + 38 Lys-tRNA(Lys) + 7 Met-tRNA(Met) + 26 Phe-tRNA(Phe) + 24 Pro-tRNA(Pro) + 33 Ser-tRNA(Ser) + 28 Thr-tRNA(Thr) + 6 Trp-tRNA(Trp) + 15 Tyr-tRNA(Tyr) + 33 Val-tRNA(Val) => 2062 H+ + 2062 phosphate + 1031 ADP + 1031 GDP + 31 tRNA(Ala) + 18 tRNA(Arg) + 28 tRNA(Asn) + 31 tRNA(Asp) + 5 tRNA(Cys) + 14 tRNA(Gln) + 39 tRNA(Glu) + 44 tRNA(Gly) + 14 tRNA(His) + 31 tRNA(Ile) + 50 tRNA(Leu) + 38 tRNA(Lys) + 7 tRNA(Met) + 26 tRNA(Phe) + 24 tRNA(Pro) + 33 tRNA(Ser) + 28 tRNA(Thr) + 6 tRNA(Trp) + 15 tRNA(Tyr) + 33 tRNA(Val) + YKL103C_peptide  (cytoplasm)

18677. r_YKL104C_peptide_translation
   2874 H2O + 1437 ATP + 1437 GTP + 45 Ala-tRNA(Ala) + 36 Arg-tRNA(Arg) + 30 Asn-tRNA(Asn) + 40 Asp-tRNA(Asp) + 16 Cys-tRNA(Cys) + 27 Gln-tRNA(Gln) + 53 Glu-tRNA(Glu) + 48 Gly-tRNA(Gly) + 21 His-tRNA(His) + 53 Ile-tRNA(Ile) + 76 Leu-tRNA(Leu) + 45 Lys-tRNA(Lys) + 12 Met-tRNA(Met) + 27 Phe-tRNA(Phe) + 27 Pro-tRNA(Pro) + 51 Ser-tRNA(Ser) + 34 Thr-tRNA(Thr) + 4 Trp-tRNA(Trp) + 21 Tyr-tRNA(Tyr) + 52 Val-tRNA(Val) => 2874 H+ + 2874 phosphate + 1437 ADP + 1437 GDP + 45 tRNA(Ala) + 36 tRNA(Arg) + 30 tRNA(Asn) + 40 tRNA(Asp) + 16 tRNA(Cys) + 27 tRNA(Gln) + 53 tRNA(Glu) + 48 tRNA(Gly) + 21 tRNA(His) + 53 tRNA(Ile) + 76 tRNA(Leu) + 45 tRNA(Lys) + 12 tRNA(Met) + 27 tRNA(Phe) + 27 tRNA(Pro) + 51 tRNA(Ser) + 34 tRNA(Thr) + 4 tRNA(Trp) + 21 tRNA(Tyr) + 52 tRNA(Val) + YKL104C_peptide  (cytoplasm)